Glycine and Serine Metabolism in Vibrio campbellii ATCC BAA 1116 ATCC BAA 1116 BB120
Subsystem of EMBL GEMs Vibrio campbellii ATCC BAA 1116 ATCC BAA 1116 BB120, a genome-scale metabolic model of Vibrio campbellii ATCC BAA 1116 ATCC BAA 1116 BB120. It holds 12 reactions and 16 genes.
The model file names no subsystems; reactions are grouped by the subsystem or pathway that their identifiers have in BiGG, VMH, KEGG or MetaCyc, so a group may be only a fragment of its pathway.

1. Alanine glyoxylate aminotransferase  irreversible, EC 2.6.1.44
   L-Alanine + Glyoxylate ⇌ Glycine + Pyruvate  (cytosol)
   Genes: WP_041853568.1

2. Glycine hydroxymethyltransferase, reversible, EC 2.1.2.1
   L-Serine + 5,6,7,8-Tetrahydrofolate ⇌ Glycine + H2O + 5,10-Methylenetetrahydrofolate  (cytosol)
   Genes: WP_012127183.1 or WP_012129509.1

3. Glycine C-acetyltransferase, EC 2.3.1.37
   Acetyl-CoA + Glycine ⇌ L-2-Amino-3-oxobutanoate + CoA  (cytosol)
   Genes: WP_005432273.1 or WP_041853530.1

4. D-serine dehydrogenase
   NADP+ + D-Serine ⇌ 2-Aminomalonate semialdehyde + H+ + NADPH  (cytosol)

5. L-serine dehydrogenase, EC 1.1.1.276
   NADP+ + L-Serine ⇌ 2-Aminomalonate semialdehyde + H+ + NADPH  (cytosol)
   Genes: WP_005442483.1

6. Glycerate kinase, EC 2.7.1.31
   ATP + (R)-Glycerate → D-Glycerate 2-phosphate + ADP + H+  (cytosol)
   Genes: WP_012130218.1

7. Phosphoglycerate dehydrogenase, EC 1.1.1.95
   3-Phospho-D-glycerate + NAD+ → 3-Phosphohydroxypyruvate + H+ + NADH  (cytosol)
   Genes: WP_012128930.1

8. Phosphoserine transaminase, EC 2.6.1.52
   3-Phosphohydroxypyruvate + L-Glutamate → 2-Oxoglutarate + O-Phospho-L-serine  (cytosol)
   Genes: WP_012128238.1

9. Phosphoserine phosphatase (L-serine), EC 3.1.3.3
   H2O + O-Phospho-L-serine → Phosphate + L-Serine  (cytosol)
   Genes: WP_012128801.1

10. L-serine deaminase, EC 4.3.1.19
   L-Serine → Ammonium + Pyruvate  (cytosol)
   Genes: WP_011999197.1 or WP_012126650.1 or WP_012127676.1 or WP_041853507.1

11. D-serine deaminase, EC 4.3.1.18
   D-Serine → Ammonium + Pyruvate  (cytosol)
   Genes: WP_012128225.1

12. L-threonine dehydrogenase, EC 1.1.1.103
   NAD+ + L-Threonine → L-2-Amino-3-oxobutanoate + H+ + NADH  (cytosol)
   Genes: tdh

Genes: WP_041853568.1, WP_012127183.1, WP_012129509.1, WP_005432273.1, WP_041853530.1, WP_012130218.1, WP_005442483.1, WP_012128930.1, WP_012128238.1, WP_012128801.1, WP_012128225.1, WP_011999197.1, WP_012126650.1, WP_012127676.1, WP_041853507.1, tdh